8-amino-7-oxononanoate biosynthesis IV in an organism or community that the file does not name
Subsystem of Rectum.out.p_ctg.gfa.seq.fa.len.linear.fa.bin.1402 (ParkinsonLab/ChickenGIT_modeling), a genome-scale metabolic model of an organism or community that the file does not name. It holds 27 reactions and 4 genes.

1. Dodecanoyl-[acyl-carrier protein]:malonyl-CoA C-acyltransferase(decarboxylating, oxoacyl- and enoyl-reducing) (rxn05324_c0), EC 2.3.1.85, 2.3.1.86
   H+ + NADH + (2E)-Dodecenoyl-[acp] => NAD + Dodecanoyl-ACP  (cytosol)
   Genes: Rectum_out_p_ctg_gfa_seq_fa_len_linear_f_260215_261771 or Rectum_out_p_ctg_gfa_seq_fa_len_linear_f_392210_392872 or Rectum_out_p_ctg_gfa_seq_fa_len_linear_f_398479_399243 or Rectum_out_p_ctg_gfa_seq_fa_len_linear_f_922679_921306
   KEGG R04724; MetaNetX MNXR109080

2. (3R)-3-Hydroxybutanoyl-[acyl-carrier-protein] hydro-lyase (rxn05329_c0), EC 4.2.1.59, 4.2.1.58, 4.2.1.60, 4.2.1.61
   (R)-3-Hydroxybutanoyl-[acyl-carrier protein] => H2O + But-2-enoyl-[acyl-carrier protein]  (cytosol)
   KEGG R04428; MetaNetX MNXR94886

3. Butyryl-[acyl-carrier protein]:malonyl-CoA C-acyltransferase(decarboxylating, oxoacyl- and enoyl-reducing) (rxn05322_c0), EC 2.3.1.85, 2.3.1.86
   H+ + NADH + But-2-enoyl-[acyl-carrier protein] => NAD + Butyryl-ACP  (cytosol)
   Genes: Rectum_out_p_ctg_gfa_seq_fa_len_linear_f_260215_261771 or Rectum_out_p_ctg_gfa_seq_fa_len_linear_f_392210_392872 or Rectum_out_p_ctg_gfa_seq_fa_len_linear_f_398479_399243 or Rectum_out_p_ctg_gfa_seq_fa_len_linear_f_922679_921306
   KEGG R04429; MetaNetX MNXR108883

4. 3-hydroxyacyl-[acyl-carrier-protein] dehydratase (n-C4:0) (rxn07981_c0), EC 4.2.1.59, 4.2.1.58, 4.2.1.60, 4.2.1.61
   (R)-3-Hydroxyacyl-[acyl-carrier protein] <=> H2O + But-2-enoyl-[acyl-carrier protein]  (cytosol)

5. (3R)-3-Hydroxybutanoyl-[acyl-carrier-protein] hydro-lyase (rxn05330_c0), EC 2.3.1.85, 2.3.1.86
   D-3-Hydroxyhexanoyl-[acp] <=> H2O + (2E)-Hexenoyl-[acp]  (cytosol)
   Genes: Rectum_out_p_ctg_gfa_seq_fa_len_linear_f_260215_261771 or Rectum_out_p_ctg_gfa_seq_fa_len_linear_f_392210_392872 or Rectum_out_p_ctg_gfa_seq_fa_len_linear_f_922679_921306
   KEGG R04954; MetaNetX MNXR94887

6. Hexanoyl-[acyl-carrier protein]:malonyl-CoA C-acyltransferase(decarboxylating, oxoacyl- and enoyl-reducing) (rxn05326_c0), EC 2.3.1.85, 2.3.1.86
   H+ + NADH + (2E)-Hexenoyl-[acp] => NAD + Hexanoyl-ACP  (cytosol)
   Genes: Rectum_out_p_ctg_gfa_seq_fa_len_linear_f_260215_261771 or Rectum_out_p_ctg_gfa_seq_fa_len_linear_f_392210_392872 or Rectum_out_p_ctg_gfa_seq_fa_len_linear_f_398479_399243 or Rectum_out_p_ctg_gfa_seq_fa_len_linear_f_922679_921306
   KEGG R04955; MetaNetX MNXR109246

7. (3R)-3-Hydroxypalmitoyl-[acyl-carrier-protein] hydro-lyase (rxn05332_c0), EC 2.3.1.85, 2.3.1.86
   R-3-hydroxypalmitoyl-acyl-carrierprotein- <=> H2O + (2E)-Hexadecenoyl-[acp]  (cytosol)
   Genes: Rectum_out_p_ctg_gfa_seq_fa_len_linear_f_260215_261771 or Rectum_out_p_ctg_gfa_seq_fa_len_linear_f_392210_392872 or Rectum_out_p_ctg_gfa_seq_fa_len_linear_f_922679_921306
   KEGG R04544; MetaNetX MNXR94881

8. Hexadecanoyl-[acyl-carrier protein]:malonyl-CoA C-acyltransferase(decarboxylating, oxoacyl- and enoyl-reducing) (rxn05328_c0), EC 2.3.1.85, 2.3.1.86
   H+ + NADH + (2E)-Hexadecenoyl-[acp] => NAD + hexadecanoyl-acp  (cytosol)
   Genes: Rectum_out_p_ctg_gfa_seq_fa_len_linear_f_260215_261771 or Rectum_out_p_ctg_gfa_seq_fa_len_linear_f_392210_392872 or Rectum_out_p_ctg_gfa_seq_fa_len_linear_f_398479_399243 or Rectum_out_p_ctg_gfa_seq_fa_len_linear_f_922679_921306
   KEGG R04969; MetaNetX MNXR109258

9. trans hexadecenoyl-[acp] reductase (rxn08392_c0), EC 1.3.1.9
   H+ + NADH + (2E)-Hexadecenoyl-[acp] => NAD + Palmitoyl-ACP  (cytosol)
   Genes: Rectum_out_p_ctg_gfa_seq_fa_len_linear_f_398479_399243

10. (3R)-3-Hydroxybutanoyl-[acyl-carrier-protein] hydro-lyase (rxn05333_c0), EC 2.3.1.85, 2.3.1.86
   (R)-3-Hydroxydecanoyl-[acyl-carrier protein] <=> H2O + (2E)-Decenoyl-[acp]  (cytosol)
   Genes: Rectum_out_p_ctg_gfa_seq_fa_len_linear_f_260215_261771 or Rectum_out_p_ctg_gfa_seq_fa_len_linear_f_392210_392872 or Rectum_out_p_ctg_gfa_seq_fa_len_linear_f_922679_921306
   KEGG R04535; MetaNetX MNXR94876

11. Decanoyl-[acyl-carrier protein]:malonyl-CoA C-acyltransferase(decarboxylating, oxoacyl- and enoyl-reducing) (rxn05327_c0), EC 2.3.1.85, 2.3.1.86
   H+ + NADH + (2E)-Decenoyl-[acp] => NAD + Decanoyl-ACP  (cytosol)
   Genes: Rectum_out_p_ctg_gfa_seq_fa_len_linear_f_260215_261771 or Rectum_out_p_ctg_gfa_seq_fa_len_linear_f_392210_392872 or Rectum_out_p_ctg_gfa_seq_fa_len_linear_f_398479_399243 or Rectum_out_p_ctg_gfa_seq_fa_len_linear_f_922679_921306
   KEGG R04961; MetaNetX MNXR109252

12. (3R)-3-Hydroxybutanoyl-[acyl-carrier-protein] hydro-lyase (rxn05334_c0), EC 2.3.1.85, 2.3.1.86
   (R)-3-Hydroxyoctanoyl-[acyl-carrier protein] => H2O + (2E)-Octenoyl-[acp]  (cytosol)
   Genes: Rectum_out_p_ctg_gfa_seq_fa_len_linear_f_260215_261771 or Rectum_out_p_ctg_gfa_seq_fa_len_linear_f_392210_392872 or Rectum_out_p_ctg_gfa_seq_fa_len_linear_f_922679_921306
   KEGG R04537; MetaNetX MNXR94888

13. Octanoyl-[acyl-carrier protein]:malonyl-CoA C-acyltransferase(decarboxylating, oxoacyl- and enoyl-reducing) (rxn05325_c0), EC 2.3.1.85, 2.3.1.86
   H+ + NADH + (2E)-Octenoyl-[acp] => NAD + Octanoyl-ACP  (cytosol)
   Genes: Rectum_out_p_ctg_gfa_seq_fa_len_linear_f_260215_261771 or Rectum_out_p_ctg_gfa_seq_fa_len_linear_f_392210_392872 or Rectum_out_p_ctg_gfa_seq_fa_len_linear_f_398479_399243 or Rectum_out_p_ctg_gfa_seq_fa_len_linear_f_922679_921306
   KEGG R04958; MetaNetX MNXR109249

14. (3R)-3-Hydroxypalmitoyl-[acyl-carrier-protein] hydro-lyase (rxn05335_c0), EC 2.3.1.85, 2.3.1.86
   HMA <=> H2O + (2E)-Tetradecenoyl-[acp]  (cytosol)
   Genes: Rectum_out_p_ctg_gfa_seq_fa_len_linear_f_260215_261771 or Rectum_out_p_ctg_gfa_seq_fa_len_linear_f_392210_392872 or Rectum_out_p_ctg_gfa_seq_fa_len_linear_f_922679_921306
   KEGG R04568; MetaNetX MNXR94879

15. Tetradecanoyl-[acyl-carrier protein]:malonyl-CoA C-acyltransferase(decarboxylating, oxoacyl- and enoyl-reducing) (rxn05323_c0), EC 2.3.1.85, 2.3.1.86
   H+ + NADH + (2E)-Tetradecenoyl-[acp] => NAD + Myristoyl-ACP  (cytosol)
   Genes: Rectum_out_p_ctg_gfa_seq_fa_len_linear_f_260215_261771 or Rectum_out_p_ctg_gfa_seq_fa_len_linear_f_392210_392872 or Rectum_out_p_ctg_gfa_seq_fa_len_linear_f_398479_399243 or Rectum_out_p_ctg_gfa_seq_fa_len_linear_f_922679_921306
   KEGG R04966; MetaNetX MNXR109255

16. acyl-[acyl-carrier-protein]:NAD+ oxidoreductase (rxn05994_c0), EC 1.3.1.9
   H+ + NADH + trans-2,3-Dehydroacyl-[acyl-carrier protein] => NAD + Acyl-[acyl-carrier protein]  (cytosol)
   Genes: Rectum_out_p_ctg_gfa_seq_fa_len_linear_f_398479_399243
   KEGG R01403; MetaNetX MNXR106970

17. (3R)-3-Hydroxypalmitoyl-[acyl-carrier protein] hydro-lyase (rxn06698_c0), EC 4.2.1.59, 4.2.1.58, 4.2.1.60, 4.2.1.61
   R-3-hydroxypalmitoyl-acyl-carrierprotein- <=> H2O + 2-Hexadecenoyl-[acyl-carrier protein]  (cytosol)

18. rxn07579 (rxn07579_c0), EC 1.3.1.9
   H+ + NADH + (2E)-Octadecenoyl-[acp] => NAD + Stearoyl-[acyl-carrier protein]  (cytosol)
   Genes: Rectum_out_p_ctg_gfa_seq_fa_len_linear_f_398479_399243
   KEGG R07765; MetaNetX MNXR111353

19. 3-hydroxyacyl-[acyl-carrier-protein] dehydratase (n-C12:1) (rxn07976_c0), EC 4.2.1.59, 4.2.1.58, 4.2.1.60, 4.2.1.61
   (R)-3-hydroxy-cis-dodec-5-enoyl-[acyl-carrier protein] => H2O + trans-3-cis-5-dodecenoyl-[acyl-carrier protein]  (cytosol)

20. enoyl-[acyl-carrier-protein] reductase (NADH) (n-C12:1) (rxn08386_c0), EC 1.3.1.9
   H+ + NADH + trans-3-cis-5-dodecenoyl-[acyl-carrier protein] <=> NAD + cis-dodec-5-enoyl-[acyl-carrier protein]  (cytosol)
   Genes: Rectum_out_p_ctg_gfa_seq_fa_len_linear_f_398479_399243

21. 3-hydroxyacyl-[acyl-carrier-protein] dehydratase (n-C14:1) (rxn07977_c0), EC 4.2.1.59, 4.2.1.58, 4.2.1.60, 4.2.1.61
   (R)-3-hydroxy-cis-myristol-7-eoyl-[acyl-carrier protein] => H2O + trans-3-cis-7-myristoleoyl-[acyl-carrier protein]  (cytosol)

22. enoyl-[acyl-carrier-protein] reductase (NADH) (n-C14:1) (rxn08390_c0), EC 1.3.1.9
   H+ + NADH + trans-3-cis-7-myristoleoyl-[acyl-carrier protein] <=> NAD + Tetradecenoyl-ACP  (cytosol)
   Genes: Rectum_out_p_ctg_gfa_seq_fa_len_linear_f_398479_399243

23. 3-hydroxyacyl-[acyl-carrier-protein] dehydratase (n-C16:1) (rxn07978_c0), EC 4.2.1.59, 4.2.1.58, 4.2.1.60, 4.2.1.61
   (R)-3-hydroxy-cis-palm-9-eoyl-[acyl-carrier protein] => H2O + trans-3-cis-9-palmitoleoyl-[acyl-carrier protein]  (cytosol)

24. enoyl-[acyl-carrier-protein] reductase (NADH) (n-C16:1) (rxn08394_c0), EC 1.3.1.9
   H+ + NADH + trans-3-cis-9-palmitoleoyl-[acyl-carrier protein] <=> NAD + Hexadecenoyl-ACP  (cytosol)
   Genes: Rectum_out_p_ctg_gfa_seq_fa_len_linear_f_398479_399243

25. 3-hydroxyacyl-[acyl-carrier-protein] dehydratase (n-C18:0) (rxn07979_c0), EC 4.2.1.59, 4.2.1.58, 4.2.1.60, 4.2.1.61
   R-3-Hydroxyoctadecanoyl-acyl-carrierprotein- => H2O + trans-octadec-2-enoyl-[acyl-carrier protein]  (cytosol)
   KEGG R07764; MetaNetX MNXR94883

26. 3-hydroxyacyl-[acyl-carrier-protein] dehydratase (n-C18:1) (rxn07980_c0), EC 4.2.1.59, 4.2.1.58, 4.2.1.60, 4.2.1.61
   (R)-3-hydroxy-cis-vacc-11-enoyl-[acyl-carrier protein] => H2O + trans-3-cis-11-vacceoyl-[acyl-carrier protein]  (cytosol)

27. enoyl-[acyl-carrier-protein] reductase (NADH) (n-C18:1) (rxn08398_c0), EC 1.3.1.9
   H+ + NADH + trans-3-cis-11-vacceoyl-[acyl-carrier protein] <=> NAD + Octadecenoyl-ACP  (cytosol)
   Genes: Rectum_out_p_ctg_gfa_seq_fa_len_linear_f_398479_399243

Genes: Rectum_out_p_ctg_gfa_seq_fa_len_linear_f_260215_261771, Rectum_out_p_ctg_gfa_seq_fa_len_linear_f_392210_392872, Rectum_out_p_ctg_gfa_seq_fa_len_linear_f_398479_399243, Rectum_out_p_ctg_gfa_seq_fa_len_linear_f_922679_921306